Generated by homology with MetaCyc database (JunGeng/Microbiota-D3): UDP-N-acetylmuramoyl-pentapeptide biosynthesis I (meso-diaminopimelate containing)
Organism: Amedibacillus dolichus DSM 3991
8 reactions and 8 genes.

- L-glutamate ⇌ D-glutamate in the system. glutamate racemase (EC 5.1.1.3), encoded by murI [WP_004800311.1]. Rhea 12816; KEGG R00260.
- ATP + UDP-N-acetyl-alpha-D-muramoyl-L-alanine + D-glutamate → ADP + H+ + phosphate + UDP-N-acetyl-alpha-D-muramoyl-L-alanyl-D-glutamate in the system. UDP-N-acetylmuramoylalanine--D-glutamate ligase;UDP-N-acetylmuramoyl-L-alaninemdashD-glutamate ligase (EC 6.3.2.9), encoded by murD [WP_004800161.1]. Rhea 16430; KEGG R02783.
- ATP + meso-diaminopimelate + UDP-N-acetyl-alpha-D-muramoyl-L-alanyl-D-glutamate → ADP + H+ + phosphate + UDP-N-acetyl-alpha-D-muramoyl-L-alanyl-gamma-D-glutamyl-meso-2,6-diaminopimelate in the system. UDP-N-acetylmuramoyl-L-alanyl-D-glutamatemdash2,6-diaminopimelate ligase;UDP-N-acetylmuramoyl-L-alanyl-D-glutamate--2,6-diaminopimelate ligase (EC 6.3.2.13), encoded by WP_004800157.1. Rhea 23677; KEGG R02788.
- ATP + D-alanyl-D-alanine + UDP-N-acetyl-alpha-D-muramoyl-L-alanyl-gamma-D-glutamyl-meso-2,6-diaminopimelate → ADP + UDP-N-acetyl-alpha-D-muramoyl-L-alanyl-gamma-D-glutamyl-meso-2,6-diaminopimeloyl-D-alanyl-D-alanine + H+ + phosphate in the system. D-alanyl-D-alanine-adding enzyme;UDP-N-acetylmuramoyl-tripeptide--D-alanyl-D-alanine ligase (EC 6.3.2.10), encoded by EUBDOL_RS00360 [WP_004797403.1]. Rhea 28375; KEGG R04617.
- ATP + 2 D-alanine → ADP + D-alanyl-D-alanine + H+ + phosphate in the system. D-alanine-D-alanine ligase;D-alaninemdashD-alanine ligase;D-alanine--D-alanine ligase;D-alanine:D-alanine ligase (EC 6.3.2.4), encoded by EUBDOL_RS00365 [WP_040462716.1]. Rhea 11224; KEGG R01150.
- phosphoenolpyruvate + UDP-N-acetyl-alpha-D-glucosamine → phosphate + UDP-N-acetyl-alpha-D-glucosamine-enolpyruvate in the system. UDP-N-acetylglucosamine 1-carboxyvinyltransferase;UDP-N-acetylglucosamine enolpyruvyl transferase (EC 2.5.1.7), encoded by EUBDOL_RS03075 [WP_004798377.1]. Rhea 18682; KEGG R00660.
- NADPH + H+ + UDP-N-acetyl-alpha-D-glucosamine-enolpyruvate → NADP+ + UDP-N-acetyl-alpha-D-muramate in the system. UDP-N-acetylenolpyruvylglucosamine reductase;UDP-N-acetylenolpyruvoylglucosamine reductase (EC 1.3.1.98), encoded by murB [WP_040463662.1]. Rhea 12250; KEGG R03192.
- ATP + L-alanine + UDP-N-acetyl-alpha-D-muramate → ADP + UDP-N-acetyl-alpha-D-muramoyl-L-alanine + H+ + phosphate in the system. UDP-N-acetylmuramatemdashL-alanine ligase;UDP-N-acetylmuramate--L-alanine ligase;UDP-N-acetylmuramoyl--L-alanine ligase (EC 6.3.2.8), encoded by murC [WP_004799285.1]. Rhea 23373; KEGG R03193.